A KEGG organism pathway
Organism: Agrobacterium pusense IRBG74 (Prokaryotes > Bacteria > Alphaproteobacteria > Agrobacterium)
Genes are placed on KEGG's reference pathway by orthology. The organism may not use every step.
Only part of this genome's gene assignments is listed here. (part 3 of 9)

[Reaction sequence 31]
Step 4: 2-Dehydro-3-deoxy-6-phospho-D-gluconate <=> D-Glyceraldehyde 3-phosphate + Pyruvate (R05605, EC 4.1.2.14). Catalysed by 2-dehydro-3-deoxyphosphogluconate aldolase / (4S)-4-hydroxy-2-oxoglutarate aldolase: eda (BN877_II0258).

[Reaction sequence 32]
Step 1: Glycine + Lipoylprotein <=> [Protein]-S8-aminomethyldihydrolipoyllysine + CO2 (R03425, EC 1.4.4.2). Catalysed by glycine cleavage system P protein (glycine dehydrogenase): gcvP (BN877_I1496).
Step 2: [Protein]-S8-aminomethyldihydrolipoyllysine + Tetrahydrofolate <=> Dihydrolipoylprotein + 5,10-Methylenetetrahydrofolate + Ammonia (R04125, EC 2.1.2.10). Catalysed by glycine cleavage system T protein (aminomethyltransferase): gcvT (BN877_I1494).
Step 3: Dihydrolipoylprotein <=> Lipoylprotein. Dihydrolipoylprotein + NAD+ <=> Lipoylprotein + NADH + H+ (R03815, EC 1.8.1.4). Catalysed by dihydrolipoyl dehydrogenase: lpdA1, lpdA2.
Step 4: From the substrate of step 2: Glycine + Tetrahydrofolate <=> Ammonia + 5,10-Methylenetetrahydrofolate. Glycine + Tetrahydrofolate + NAD+ <=> 5,10-Methylenetetrahydrofolate + Ammonia + CO2 + NADH + H+ (R01221, EC 1.4.1.27). Catalysed by glycine cleavage system P protein (glycine dehydrogenase): gcvP; dihydrolipoyl dehydrogenase: lpdA1, lpdA2; glycine cleavage system T protein (aminomethyltransferase): gcvT; glycine cleavage system H protein: gcvH (BN877_I1495).

[Reaction sequence 33]
Step 1: 3-Methyl-2-oxobutanoic acid + Acetyl-CoA <=> alpha-Isopropylmalate. alpha-Isopropylmalate + CoA <=> Acetyl-CoA + 3-Methyl-2-oxobutanoic acid + H2O (R01213, EC 2.3.3.13). Catalysed by 2-isopropylmalate synthase: leuA (BN877_I2345), BN877_II0808.
Step 2: alpha-Isopropylmalate => (2R,3S)-3-Isopropylmalate. alpha-Isopropylmalate <=> 2-Isopropylmaleate + H2O (R03968, EC 4.2.1.33). Catalysed by 3-isopropylmalate/(R)-2-methylmalate dehydratase large subunit: leuC (BN877_I2795); 3-isopropylmalate/(R)-2-methylmalate dehydratase small subunit: leuD (BN877_I2878). Then: (2R,3S)-3-Isopropylmalate <=> 2-Isopropylmaleate + H2O (R04001, EC 4.2.1.33). Catalysed by 3-isopropylmalate/(R)-2-methylmalate dehydratase large subunit: leuC; 3-isopropylmalate/(R)-2-methylmalate dehydratase small subunit: leuD.
Step 3: (2R,3S)-3-Isopropylmalate <=> 4-Methyl-2-oxopentanoate. (2R,3S)-3-Isopropylmalate + NAD+ <=> (2S)-2-Isopropyl-3-oxosuccinate + NADH + H+ (R04426, EC 1.1.1.85). Catalysed by 3-isopropylmalate dehydrogenase: leuB (BN877_I2879). Then: 4-Methyl-2-oxopentanoate + CO2 <=> (2S)-2-Isopropyl-3-oxosuccinate (R01652). Non-enzymatic.

[Reaction sequence 34 (genes listed for only part of it)]
Step 1: Acetyl-CoA <=> Malonyl-CoA. ATP + Acetyl-CoA + HCO3- <=> ADP + Orthophosphate + Malonyl-CoA (R00742, EC 6.4.1.2). Catalysed by acetyl-CoA carboxylase, biotin carboxylase subunit: accC1 (BN877_I1310), accC2 (BN877_II1313); acetyl-CoA carboxylase carboxyl transferase subunit alpha: accA (BN877_II0635); acetyl-CoA carboxylase carboxyl transferase subunit beta: accD (BN877_I0021); acetyl-CoA carboxylase biotin carboxyl carrier protein: accB1 (BN877_I1311), accB2 (BN877_II1312); acetyl-CoA/propionyl-CoA/long-chain acyl-CoA carboxylase, biotin carboxylase, biotin carboxyl carrier protein: bccA (BN877_II0986).
Step 2: Malonyl-CoA <=> Malonyl-[acyl-carrier protein]. Malonyl-CoA + Acyl-carrier protein <=> CoA + Malonyl-[acyl-carrier protein] (R01626, EC 2.3.1.39). Catalysed by [acyl-carrier-protein] S-malonyltransferase: fabD (BN877_I1082).
Step 3: From the substrate of step 1: Acetyl-CoA <=> Acetyl-[acyl-carrier protein]. Reaction R01624.
Step 4: Acetyl-[acyl-carrier protein] + Malonyl-[acyl-carrier protein] <=> Acetoacetyl-[acp]. Reaction R04355 (fabB, fabF1, fabF2, fabF3), as in step 1 of reaction sequence 1.
  Alternative to steps 3-4: Acetyl-CoA + Malonyl-[acyl-carrier protein] <=> Acetoacetyl-[acp]. Acetyl-CoA + Malonyl-[acyl-carrier protein] <=> Acetoacetyl-[acp] + CoA + CO2 (R10707, EC 2.3.1.180). Catalysed by 3-oxoacyl-[acyl-carrier-protein] synthase III: fabH1 (BN877_I1173), fabH2 (BN877_II1130).

[Reaction sequence 35]
Step 1: D-Glucose 1-phosphate <=> dTDP-glucose. dTTP + D-Glucose 1-phosphate <=> Diphosphate + dTDP-glucose (R02328, EC 2.7.7.24). Catalysed by glucose-1-phosphate thymidylyltransferase: rfbA (BN877_II1692).
Step 2: dTDP-glucose <=> dTDP-4-oxo-6-deoxy-D-glucose. dTDP-glucose <=> dTDP-4-oxo-6-deoxy-D-glucose + H2O (R06513, EC 4.2.1.46). Catalysed by dTDP-glucose 4,6-dehydratase: rfbB (BN877_II1694).
Step 3: dTDP-4-oxo-6-deoxy-D-glucose <=> dTDP-4-dehydro-beta-L-rhamnose (R06514, EC 5.1.3.13). Catalysed by dTDP-4-dehydrorhamnose 3,5-epimerase: rfbC (BN877_II1695).
Step 4: dTDP-4-dehydro-beta-L-rhamnose <=> dTDP-L-rhamnose. dTDP-L-rhamnose + NADP+ <=> dTDP-4-dehydro-beta-L-rhamnose + NADPH + H+ (R02777, EC 1.1.1.133). Catalysed by dTDP-4-dehydrorhamnose reductase: rfbD (BN877_II1693).

[Reaction sequence 36]
Step 1: Octanoyl-[acp] <=> [Lipoyl-carrier protein E2]-N6-octanoyl-L-lysine. Octanoyl-[acp] + Lipoyl-carrier protein E2 <=> [Lipoyl-carrier protein E2]-N6-octanoyl-L-lysine + Acyl-carrier protein (R12427, EC 2.3.1.181). Catalysed by lipoyl(octanoyl) transferase: lipB (BN877_I1526).
Step 2: [Lipoyl-carrier protein E2]-N6-octanoyl-L-lysine <=> Enzyme N6-(dihydrolipoyl)lysine. [Lipoyl-carrier protein E2]-N6-octanoyl-L-lysine + [Fe-S] cluster scaffold protein carrying a [4Fe-4S]2+ cluster + 2 S-Adenosyl-L-methionine + 2 Reduced [2Fe-2S] ferredoxin + 8 H+ <=> Enzyme N6-(dihydrolipoyl)lysine + [Fe-S] cluster scaffold protein + 2 Hydrogen sulfide + 4 Fe2+ + 2 L-Methionine + 2 5'-Deoxyadenosine + 2 Oxidized [2Fe-2S] ferredoxin (R12423, EC 2.8.1.8). Catalysed by lipoyl synthase: lipA (BN877_I1394).
Step 3: From the substrate of step 1: Octanoyl-[acp] <=> [Glycine cleavage system H]-N6-octanoyl-L-lysine. Octanoyl-[acp] + Glycine cleavage system H <=> [Glycine cleavage system H]-N6-octanoyl-L-lysine + Acyl-carrier protein (R12428, EC 2.3.1.181). Catalysed by lipoyl(octanoyl) transferase: lipB.
Step 4: [Glycine cleavage system H]-N6-octanoyl-L-lysine <=> Dihydrolipoylprotein. [Glycine cleavage system H]-N6-octanoyl-L-lysine + [Fe-S] cluster scaffold protein carrying a [4Fe-4S]2+ cluster + 2 S-Adenosyl-L-methionine + 2 Reduced [2Fe-2S] ferredoxin + 8 H+ <=> Dihydrolipoylprotein + [Fe-S] cluster scaffold protein + 2 Hydrogen sulfide + 4 Fe2+ + 2 L-Methionine + 2 5'-Deoxyadenosine + 2 Oxidized [2Fe-2S] ferredoxin (R12424, EC 2.8.1.8). Catalysed by lipoyl synthase: lipA.

[Reaction sequence 37]
Step 1: GMP <=> Guanosine. GMP + H2O <=> Guanosine + Orthophosphate (R01227, EC 3.1.3.5). Catalysed by 5'/3'-nucleotidase: surE; 5'-nucleotidase / UDP-sugar diphosphatase: BN877_II0723.
Step 2: Guanosine <=> Guanine. Guanosine + Orthophosphate <=> Guanine + alpha-D-Ribose 1-phosphate (R02147, EC 2.4.2.1). Catalysed by purine-nucleoside phosphorylase: punA; purine-nucleoside/S-methyl-5'-thioadenosine phosphorylase / adenosine deaminase: BN877_I2289.
Step 3: Guanine <=> Xanthine. Guanine + H2O <=> Xanthine + Ammonia (R01676, EC 3.5.4.3). Catalysed by guanine deaminase: guaD (BN877_I2401).
Step 4: Xanthine <=> Urate. Reaction R02103 (yagR, BN877_II0935, yagS, BN877_II0936, BN877_I2393, BN877_I2394, yagT, BN877_II0937), as in step 7 of reaction sequence 20.

[Reaction sequence 38]
Step 1: Ectoine <=> N(alpha)-Acetyl-L-2,4-diaminobutyrate. Ectoine + H2O <=> N(alpha)-Acetyl-L-2,4-diaminobutyrate (R09800, EC 3.5.4.44). Catalysed by ectoine hydrolase: BN877_II1096.
Step 2: N(alpha)-Acetyl-L-2,4-diaminobutyrate <=> L-2,4-Diaminobutanoate. N(alpha)-Acetyl-L-2,4-diaminobutyrate + H2O <=> L-2,4-Diaminobutanoate + Acetate (R09801, EC 3.5.1.125). Catalysed by N2-acetyl-L-2,4-diaminobutanoate deacetylase: BN877_II1095.
Step 3: L-2,4-Diaminobutanoate <=> L-Aspartate 4-semialdehyde. L-Glutamate + L-Aspartate 4-semialdehyde <=> 2-Oxoglutarate + L-2,4-Diaminobutanoate (R06977, EC 2.6.1.76). Catalysed by L-2,4-diaminobutyrate transaminase: BN877_II1100.
Step 4: L-Aspartate 4-semialdehyde <=> L-Aspartate. L-Aspartate 4-semialdehyde + NAD+ + H2O <=> L-Aspartate + NADH + H+ (R09805, EC 1.2.1.-). Catalysed by aspartate-semialdehyde dehydrogenase: gabD2 (BN877_II1101).

[Reaction sequence 39]
Step 1: 5-(2-Hydroxyethyl)-4-methylthiazole <=> 4-Methyl-5-(2-phosphooxyethyl)thiazole. ATP + 5-(2-Hydroxyethyl)-4-methylthiazole <=> ADP + 4-Methyl-5-(2-phosphooxyethyl)thiazole (R04448, EC 2.7.1.50). Catalysed by hydroxyethylthiazole kinase: thiM (BN877_II1556).
Step 2: New starting compound: 4-Amino-5-hydroxymethyl-2-methylpyrimidine <=> 4-Amino-2-methyl-5-(phosphooxymethyl)pyrimidine. ATP + 4-Amino-5-hydroxymethyl-2-methylpyrimidine <=> ADP + 4-Amino-2-methyl-5-(phosphooxymethyl)pyrimidine (R03471, EC 2.7.1.49). Catalysed by hydroxymethylpyrimidine/phosphomethylpyrimidine kinase: thiD (BN877_II1554).
Step 3: 4-Amino-2-methyl-5-(phosphooxymethyl)pyrimidine <=> 4-Amino-5-hydroxymethyl-2-methylpyrimidine diphosphate. ATP + 4-Amino-2-methyl-5-(phosphooxymethyl)pyrimidine <=> ADP + 4-Amino-5-hydroxymethyl-2-methylpyrimidine diphosphate (R04509, EC 2.7.4.7). Catalysed by hydroxymethylpyrimidine/phosphomethylpyrimidine kinase: thiD.
Step 4: 4-Amino-5-hydroxymethyl-2-methylpyrimidine diphosphate + 4-Methyl-5-(2-phosphooxyethyl)thiazole <=> Thiamin monophosphate. 4-Amino-5-hydroxymethyl-2-methylpyrimidine diphosphate + 4-Methyl-5-(2-phosphooxyethyl)thiazole <=> Diphosphate + Thiamin monophosphate (R03223, EC 2.5.1.3). Catalysed by thiamine-phosphate pyrophosphorylase: BN877_II0700, thiE (BN877_II1555).

[Reaction sequence 40]
Step 1: 3-Phospho-D-glycerate <=> 3-Phosphonooxypyruvate. 3-Phospho-D-glycerate + NAD+ <=> 3-Phosphonooxypyruvate + NADH + H+ (R01513, EC 1.1.1.95). Catalysed by D-3-phosphoglycerate dehydrogenase / 2-oxoglutarate reductase: serA (BN877_II0653), BN877_II0921.
Step 2: 3-Phosphonooxypyruvate <=> O-Phospho-L-serine. O-Phospho-L-serine + 2-Oxoglutarate <=> 3-Phosphonooxypyruvate + L-Glutamate (R04173, EC 2.6.1.52). Catalysed by phosphoserine aminotransferase: serC (BN877_II0654).
Step 3: O-Phospho-L-serine <=> L-Serine. O-Phospho-L-serine + H2O <=> L-Serine + Orthophosphate (R00582, EC 3.1.3.3). Catalysed by phosphoserine phosphatase: serB (BN877_I2116).

[Reaction sequence 41]
Step 1: L-Glutamate <=> L-Glutamyl 5-phosphate. ATP + L-Glutamate <=> ADP + L-Glutamyl 5-phosphate (R00239, EC 2.7.2.11). Catalysed by glutamate 5-kinase: proB (BN877_I2867).
Step 2: L-Glutamyl 5-phosphate <=> L-Glutamate 5-semialdehyde. L-Glutamate 5-semialdehyde + Orthophosphate + NADP+ <=> L-Glutamyl 5-phosphate + NADPH + H+ (R03313, EC 1.2.1.41). Catalysed by glutamate-5-semialdehyde dehydrogenase: proA (BN877_I2866).
Step 3: L-Glutamate 5-semialdehyde <=> (S)-1-Pyrroline-5-carboxylate. L-Glutamate 5-semialdehyde <=> (S)-1-Pyrroline-5-carboxylate + H2O (R03314). Non-enzymatic.
Step 4: (S)-1-Pyrroline-5-carboxylate <=> L-Proline. L-Proline + NADP+ <=> (S)-1-Pyrroline-5-carboxylate + NADPH + H+ (R01251, EC 1.5.1.2). Catalysed by pyrroline-5-carboxylate reductase: proC (BN877_I2280), BN877_II1112.

[Reaction sequence 42]
Step 1: Propanoyl-CoA <=> (S)-Methylmalonyl-CoA. ATP + Propanoyl-CoA + HCO3- <=> ADP + Orthophosphate + (S)-Methylmalonyl-CoA (R01859, EC 6.4.1.3). Catalysed by propionyl-CoA carboxylase alpha subunit: pccA (BN877_II0586); propionyl-CoA carboxylase beta subunit: BN877_II0589; acetyl-CoA/propionyl-CoA/long-chain acyl-CoA carboxylase, biotin carboxylase, biotin carboxyl carrier protein: bccA.
Step 2: (S)-Methylmalonyl-CoA <=> (R)-Methylmalonyl-CoA. (R)-Methylmalonyl-CoA <=> (S)-Methylmalonyl-CoA (R02765, EC 5.1.99.1). Catalysed by methylmalonyl-CoA/ethylmalonyl-CoA epimerase: Putative (BN877_II0584).
Step 3: (R)-Methylmalonyl-CoA <=> Succinyl-CoA (R00833, EC 5.4.99.2). Catalysed by methylmalonyl-CoA mutase: mutA (BN877_II0585).

[Reaction sequence 43]
Step 1: alpha-D-Glucose <=> alpha-D-Glucose 6-phosphate. ATP + alpha-D-Glucose <=> ADP + alpha-D-Glucose 6-phosphate (R01786, EC 2.7.1.2). Catalysed by glucokinase: glk (BN877_I0181).
Step 2: alpha-D-Glucose 6-phosphate <=> D-Glucose 1-phosphate. D-Glucose 1-phosphate <=> alpha-D-Glucose 6-phosphate (R00959, EC 5.4.2.2). Catalysed by phosphoglucomutase: pgm (BN877_II1204).
Step 3: D-Glucose 1-phosphate <=> UDP-glucose. UTP + D-Glucose 1-phosphate <=> Diphosphate + UDP-glucose (R00289, EC 2.7.7.9). Catalysed by UTP--glucose-1-phosphate uridylyltransferase: galU (BN877_II0730), exoN (BN877_II1178).

[Reaction sequence 44]
Step 1: Choline <=> Betaine aldehyde. Choline + Acceptor <=> Betaine aldehyde + Reduced acceptor (R01025, EC 1.1.99.1). Catalysed by choline dehydrogenase: betA (BN877_I0812).
Step 2: Betaine aldehyde <=> Betaine. Betaine aldehyde + NAD+ + H2O <=> Betaine + NADH + 2 H+ (R02565, EC 1.2.1.8). Catalysed by betaine-aldehyde dehydrogenase: betB (BN877_I0811). Alternatively: Betaine aldehyde + NADP+ + H2O <=> Betaine + NADPH + 2 H+ (R02566, EC 1.2.1.8). Catalysed by betaine-aldehyde dehydrogenase: betB.

[Reaction sequence 45]
Step 1: Nitrate <=> Nitrite. Nitrite + Acceptor + H2O <=> Nitrate + Reduced acceptor (R00798, EC 1.7.99.-). Catalysed by assimilatory nitrate reductase catalytic subunit: nasA (BN877_II0999); nitrate reductase (cytochrome): napA (BN877_p0555); nitrate reductase (cytochrome), electron transfer subunit: napB (BN877_p0556).
Step 2: Nitrite <=> Ammonia. Ammonia + 3 NAD+ + 2 H2O <=> Nitrite + 3 NADH + 3 H+ (R00787, EC 1.7.1.4). Catalysed by nitrite reductase [NAD(P)H] small subunit: nirD (BN877_II0998); nitrite reductase [NAD(P)H] large subunit: nirB (BN877_II0997). Alternatively: Ammonia + 3 NADP+ + 2 H2O <=> Nitrite + 3 NADPH + 3 H+ (R00789, EC 1.7.1.4). Catalysed by nitrite reductase [NAD(P)H] small subunit: nirD; nitrite reductase [NAD(P)H] large subunit: nirB.

[Reaction sequence 46]
Step 1: Phosphatidylethanolamine <=> Phosphatidyl-N-methylethanolamine. S-Adenosyl-L-methionine + Phosphatidylethanolamine <=> S-Adenosyl-L-homocysteine + Phosphatidyl-N-methylethanolamine (R02056, EC 2.1.1.17). Catalysed by phosphatidylethanolamine/phosphatidyl-N-methylethanolamine N-methyltransferase: pmtA (BN877_I0299), BN877_II1852.
Step 2: Phosphatidyl-N-methylethanolamine <=> Phosphatidyl-N-dimethylethanolamine. S-Adenosyl-L-methionine + Phosphatidyl-N-methylethanolamine <=> S-Adenosyl-L-homocysteine + Phosphatidyl-N-dimethylethanolamine (R03424, EC 2.1.1.71). Catalysed by phosphatidylethanolamine/phosphatidyl-N-methylethanolamine N-methyltransferase: pmtA, BN877_II1852.
Step 3: Phosphatidyl-N-dimethylethanolamine <=> Phosphatidylcholine. S-Adenosyl-L-methionine + Phosphatidyl-N-dimethylethanolamine <=> S-Adenosyl-L-homocysteine + Phosphatidylcholine (R01320, EC 2.1.1.71). Catalysed by phosphatidylethanolamine/phosphatidyl-N-methylethanolamine N-methyltransferase: pmtA, BN877_II1852.

[Reaction sequence 47]
Step 1: Phosphatidate <=> CDP-diacylglycerol. CTP + Phosphatidate <=> Diphosphate + CDP-diacylglycerol (R01799, EC 2.7.7.41). Catalysed by phosphatidate cytidylyltransferase: cdsA (BN877_I1365).
Step 2: CDP-diacylglycerol <=> Phosphatidylserine. CDP-diacylglycerol + L-Serine <=> CMP + Phosphatidylserine (R01800, EC 2.7.8.8). Catalysed by CDP-diacylglycerol---serine O-phosphatidyltransferase: pssA (BN877_I1049).
Step 3: Phosphatidylserine <=> Phosphatidylethanolamine. Phosphatidylserine <=> Phosphatidylethanolamine + CO2 (R02055, EC 4.1.1.65). Catalysed by phosphatidylserine decarboxylase: psd (BN877_I1050).

[Reaction sequence 48]
Step 1: Carbamoyl phosphate + L-Ornithine <=> L-Citrulline. Carbamoyl phosphate + L-Ornithine <=> Orthophosphate + L-Citrulline (R01398, EC 2.1.3.3). Catalysed by ornithine carbamoyltransferase: BN877_I0408, argF (BN877_I0433).
Step 2: L-Citrulline + L-Aspartate <=> N-(L-Arginino)succinate. ATP + L-Citrulline + L-Aspartate <=> AMP + Diphosphate + N-(L-Arginino)succinate (R01954, EC 6.3.4.5). Catalysed by argininosuccinate synthase: argG (BN877_I2752).
Step 3: N-(L-Arginino)succinate <=> L-Arginine + Fumarate. N-(L-Arginino)succinate <=> Fumarate + L-Arginine (R01086, EC 4.3.2.1). Catalysed by argininosuccinate lyase: argH1 (BN877_II0603), argH2 (BN877_II1746).

[Reaction sequence 49]
Step 1: UDP-glucose <=> UDP-glucuronate. UDP-glucose + H2O + 2 NAD+ <=> UDP-glucuronate + 2 NADH + 2 H+ (R00286, EC 1.1.1.22). Catalysed by UDPglucose 6-dehydrogenase: rkpK (BN877_II1280).
Step 2: UDP-glucuronate <=> UDP-D-xylose. UDP-glucuronate <=> UDP-D-xylose + CO2 (R01384, EC 4.1.1.35). Catalysed by UDP-glucuronate decarboxylase: BN877_II1530, BN877_II1870.
Step 3: UDP-D-xylose <=> UDP-L-arabinose. UDP-L-arabinose <=> UDP-D-xylose (R01473, EC 5.1.3.5). Catalysed by UDP-arabinose 4-epimerase: galE2 (BN877_II1531).

[Reaction sequence 50]
Step 1: D-Fructose 6-phosphate <=> D-Mannose 6-phosphate. D-Mannose 6-phosphate <=> D-Fructose 6-phosphate (R00772, EC 5.3.1.8). Catalysed by mannose-1-phosphate guanylyltransferase / mannose-6-phosphate isomerase: manC (BN877_II1481); mannose-6-phosphate isomerase: pmi (BN877_II1535).
Step 2: D-Mannose 6-phosphate <=> D-Mannose 1-phosphate (R01818, EC 5.4.2.8). Catalysed by phosphomannomutase: manB (BN877_I2454).
Step 3: D-Mannose 1-phosphate <=> GDP-mannose. GTP + D-Mannose 1-phosphate <=> Diphosphate + GDP-mannose (R00885, EC 2.7.7.13). Catalysed by mannose-1-phosphate guanylyltransferase / mannose-6-phosphate isomerase: manC.

[Reaction sequence 51]
Step 1: L-Serine <=> O-Acetyl-L-serine. L-Serine + Acetyl-CoA <=> O-Acetyl-L-serine + CoA (R00586, EC 2.3.1.30). Catalysed by serine O-acetyltransferase: BN877_I1539.
Step 2: O-Acetyl-L-serine + Hydrogen sulfide <=> L-Cysteine. O-Acetyl-L-serine + Hydrogen sulfide <=> L-Cysteine + Acetate (R00897, EC 2.5.1.47). Catalysed by cysteine synthase: cysK (BN877_I0312), cysB (BN877_I1200), BN877_II0356.

[Reaction sequence 52]
Step 1: L-Arginine <=> L-Ornithine. L-Arginine + H2O <=> L-Ornithine + Urea (R00551, EC 3.5.3.1). Catalysed by arginase: arcA (BN877_II1135).
Step 2: L-Ornithine <=> Putrescine. L-Ornithine <=> Putrescine + CO2 (R00670, EC 4.1.1.17). Catalysed by ornithine decarboxylase: BN877_II0181.

[Reaction sequence 53]
Step 1: L-Glutamate <=> gamma-L-Glutamyl-L-cysteine. ATP + L-Glutamate + L-Cysteine <=> ADP + Orthophosphate + gamma-L-Glutamyl-L-cysteine (R00894, EC 6.3.2.2). Catalysed by glutamate---cysteine ligase: gshA (BN877_I0626).
Step 2: gamma-L-Glutamyl-L-cysteine <=> Glutathione. ATP + gamma-L-Glutamyl-L-cysteine + Glycine <=> ADP + Orthophosphate + Glutathione (R00497, EC 6.3.2.3). Catalysed by glutathione synthase: gshB (BN877_I0310), BN877_II1278.

[Reaction sequence 54]
Step 1: (S)-Malate <=> Pyruvate + CO2. (S)-Malate + NADP+ <=> Pyruvate + CO2 + NADPH + H+ (R00216, EC 1.1.1.40). Catalysed by malate dehydrogenase (oxaloacetate-decarboxylating)(NADP+): dme (BN877_I1612), tme (BN877_II1477).
Step 2: Pyruvate <=> Phosphoenolpyruvate. ATP + Pyruvate + Orthophosphate <=> AMP + Phosphoenolpyruvate + Diphosphate (R00206, EC 2.7.9.1). Catalysed by pyruvate, orthophosphate dikinase: ppdK (BN877_I0781).

[Reaction sequence 55]
Step 1: L-Proline <=> (S)-1-Pyrroline-5-carboxylate. L-Proline + Quinone <=> (S)-1-Pyrroline-5-carboxylate + Hydroquinone (R01253, EC 1.5.5.2). Catalysed by RHH-type transcriptional regulator, proline utilization regulon repressor / proline dehydrogenase / delta 1-pyrroline-5-carboxylate dehydrogenase: putA (BN877_II1288).
Step 2: (S)-1-Pyrroline-5-carboxylate <=> L-Glutamate 5-semialdehyde. L-Glutamate 5-semialdehyde <=> (S)-1-Pyrroline-5-carboxylate + H2O (R03314). Non-enzymatic.
Step 3: L-Glutamate 5-semialdehyde <=> L-Glutamate. L-Glutamate 5-semialdehyde + NADP+ + H2O <=> L-Glutamate + NADPH + H+ (R13148, EC 1.2.1.88). Catalysed by RHH-type transcriptional regulator, proline utilization regulon repressor / proline dehydrogenase / delta 1-pyrroline-5-carboxylate dehydrogenase: putA.

[Reaction sequence 56]
Step 1: GDP-mannose <=> GDP-4-dehydro-6-deoxy-D-mannose. GDP-mannose <=> GDP-4-dehydro-6-deoxy-D-mannose + H2O (R00888, EC 4.2.1.47). Catalysed by GDPmannose 4,6-dehydratase: noeL (BN877_p0266).
Step 2: GDP-4-dehydro-6-deoxy-D-mannose <=> GDP-L-fucose. GDP-L-fucose + NADP+ <=> GDP-4-dehydro-6-deoxy-D-mannose + NADPH + H+ (R05692, EC 1.1.1.271). Catalysed by GDP-L-fucose synthase: nolK (BN877_p0268).

[Reaction sequence 57 (genes listed for only part of it)]
Step 1: Palmitoyl-CoA <=> trans-Hexadec-2-enoyl-CoA. Palmitoyl-CoA + FAD <=> trans-Hexadec-2-enoyl-CoA + FADH2 (R01279, EC 1.3.8.7). Catalysed by acyl-CoA dehydrogenase: BN877_I2657.
Step 2: trans-Hexadec-2-enoyl-CoA <=> (S)-3-Hydroxyhexadecanoyl-CoA. (S)-3-Hydroxyhexadecanoyl-CoA <=> trans-Hexadec-2-enoyl-CoA + H2O (R04738, EC 4.2.1.17). Catalysed by enoyl-CoA hydratase: BN877_I0322; 3-hydroxyacyl-CoA dehydrogenase / enoyl-CoA hydratase / 3-hydroxybutyryl-CoA epimerase: fadB (BN877_I0480).
Step 3: (S)-3-Hydroxyhexadecanoyl-CoA <=> 3-Oxopalmitoyl-CoA. (S)-3-Hydroxyhexadecanoyl-CoA + NAD+ <=> 3-Oxopalmitoyl-CoA + NADH + H+ (R04737, EC 1.1.1.35). Catalysed by 3-hydroxyacyl-CoA dehydrogenase / enoyl-CoA hydratase / 3-hydroxybutyryl-CoA epimerase: fadB.
Step 4: 3-Oxopalmitoyl-CoA <=> Tetradecanoyl-CoA + Acetyl-CoA. Reaction R03991.
Step 5: Tetradecanoyl-CoA <=> trans-Tetradec-2-enoyl-CoA. Tetradecanoyl-CoA + FAD <=> trans-Tetradec-2-enoyl-CoA + FADH2 (R03990, EC 1.3.8.7). Catalysed by acyl-CoA dehydrogenase: BN877_I2657.
Step 6: trans-Tetradec-2-enoyl-CoA <=> (S)-3-Hydroxytetradecanoyl-CoA. (S)-3-Hydroxytetradecanoyl-CoA <=> trans-Tetradec-2-enoyl-CoA + H2O (R04740, EC 4.2.1.17). Catalysed by enoyl-CoA hydratase: BN877_I0322; 3-hydroxyacyl-CoA dehydrogenase / enoyl-CoA hydratase / 3-hydroxybutyryl-CoA epimerase: fadB.
Step 7: (S)-3-Hydroxytetradecanoyl-CoA <=> 3-Oxotetradecanoyl-CoA. (S)-3-Hydroxytetradecanoyl-CoA + NAD+ <=> 3-Oxotetradecanoyl-CoA + NADH (R04739, EC 1.1.1.35). Catalysed by 3-hydroxyacyl-CoA dehydrogenase / enoyl-CoA hydratase / 3-hydroxybutyryl-CoA epimerase: fadB.
Step 8: 3-Oxotetradecanoyl-CoA <=> Lauroyl-CoA + Acetyl-CoA. Reaction R03858.
Step 9: Lauroyl-CoA <=> 2-trans-Dodecenoyl-CoA. Lauroyl-CoA + FAD <=> 2-trans-Dodecenoyl-CoA + FADH2 (R03857, EC 1.3.8.7). Catalysed by acyl-CoA dehydrogenase: BN877_I2657.
Step 10: 2-trans-Dodecenoyl-CoA <=> (S)-3-Hydroxydodecanoyl-CoA. (S)-3-Hydroxydodecanoyl-CoA <=> 2-trans-Dodecenoyl-CoA + H2O (R04170, EC 4.2.1.17). Catalysed by enoyl-CoA hydratase: BN877_I0322; 3-hydroxyacyl-CoA dehydrogenase / enoyl-CoA hydratase / 3-hydroxybutyryl-CoA epimerase: fadB.
Step 11: (S)-3-Hydroxydodecanoyl-CoA <=> 3-Oxododecanoyl-CoA. (S)-3-Hydroxydodecanoyl-CoA + NAD+ <=> 3-Oxododecanoyl-CoA + NADH + H+ (R04741, EC 1.1.1.35). Catalysed by 3-hydroxyacyl-CoA dehydrogenase / enoyl-CoA hydratase / 3-hydroxybutyryl-CoA epimerase: fadB.
Step 12: 3-Oxododecanoyl-CoA <=> Decanoyl-CoA + Acetyl-CoA. Reaction R04742.
Step 13: Decanoyl-CoA <=> trans-Dec-2-enoyl-CoA. Decanoyl-CoA + FAD <=> trans-Dec-2-enoyl-CoA + FADH2 (R04754, EC 1.3.8.7). Catalysed by acyl-CoA dehydrogenase: BN877_I2657.
Step 14: trans-Dec-2-enoyl-CoA <=> (S)-Hydroxydecanoyl-CoA. (S)-Hydroxydecanoyl-CoA <=> trans-Dec-2-enoyl-CoA + H2O (R04744, EC 4.2.1.17). Catalysed by enoyl-CoA hydratase: BN877_I0322; 3-hydroxyacyl-CoA dehydrogenase / enoyl-CoA hydratase / 3-hydroxybutyryl-CoA epimerase: fadB.
Step 15: (S)-Hydroxydecanoyl-CoA <=> 3-Oxodecanoyl-CoA. Reaction R04743.
Step 16: 3-Oxodecanoyl-CoA <=> Octanoyl-CoA + Acetyl-CoA. Reaction R03778.
Step 17: Octanoyl-CoA <=> trans-Oct-2-enoyl-CoA. Octanoyl-CoA + FAD <=> trans-Oct-2-enoyl-CoA + FADH2 (R03777, EC 1.3.8.7). Catalysed by acyl-CoA dehydrogenase: BN877_I2657.
Step 18: trans-Oct-2-enoyl-CoA <=> (S)-3-Hydroxyoctanoyl-CoA. (S)-3-Hydroxyoctanoyl-CoA <=> trans-Oct-2-enoyl-CoA + H2O (R04746, EC 4.2.1.17). Catalysed by enoyl-CoA hydratase: BN877_I0322; 3-hydroxyacyl-CoA dehydrogenase / enoyl-CoA hydratase / 3-hydroxybutyryl-CoA epimerase: fadB.
Step 19: (S)-3-Hydroxyoctanoyl-CoA <=> 3-Oxooctanoyl-CoA. (S)-3-Hydroxyoctanoyl-CoA + NAD+ <=> 3-Oxooctanoyl-CoA + NADH + H+ (R04745, EC 1.1.1.35). Catalysed by 3-hydroxyacyl-CoA dehydrogenase / enoyl-CoA hydratase / 3-hydroxybutyryl-CoA epimerase: fadB.
Step 20: 3-Oxooctanoyl-CoA <=> Hexanoyl-CoA + Acetyl-CoA. Reaction R04747.
Step 21: Hexanoyl-CoA <=> trans-Hex-2-enoyl-CoA. Hexanoyl-CoA + FAD <=> trans-Hex-2-enoyl-CoA + FADH2 (R04751, EC 1.3.8.1, 1.3.8.7). Catalysed by butyryl-CoA dehydrogenase: mmgC (BN877_II0490); acyl-CoA dehydrogenase: BN877_I2657.
Step 22: trans-Hex-2-enoyl-CoA <=> (S)-Hydroxyhexanoyl-CoA. (S)-Hydroxyhexanoyl-CoA <=> trans-Hex-2-enoyl-CoA + H2O (R04749, EC 4.2.1.17). Catalysed by enoyl-CoA hydratase: BN877_I0322; 3-hydroxyacyl-CoA dehydrogenase / enoyl-CoA hydratase / 3-hydroxybutyryl-CoA epimerase: fadB.
Step 23: (S)-Hydroxyhexanoyl-CoA <=> 3-Oxohexanoyl-CoA. (S)-Hydroxyhexanoyl-CoA + NAD+ <=> 3-Oxohexanoyl-CoA + NADH + H+ (R04748, EC 1.1.1.35). Catalysed by 3-hydroxyacyl-CoA dehydrogenase / enoyl-CoA hydratase / 3-hydroxybutyryl-CoA epimerase: fadB.
Step 24: 3-Oxohexanoyl-CoA <=> Butanoyl-CoA + Acetyl-CoA. Acetyl-CoA + Butanoyl-CoA <=> CoA + 3-Oxohexanoyl-CoA (R01177, EC 2.3.1.9). Catalysed by acetyl-CoA C-acetyltransferase: BN877_I0479, BN877_I2618, phbA (BN877_I2854).
Step 25: Butanoyl-CoA <=> Crotonoyl-CoA. Butanoyl-CoA + FAD <=> FADH2 + Crotonoyl-CoA (R01175, EC 1.3.8.1, 1.3.8.7). Catalysed by butyryl-CoA dehydrogenase: mmgC; acyl-CoA dehydrogenase: BN877_I2657.
Step 26: Crotonoyl-CoA <=> (S)-3-Hydroxybutanoyl-CoA. (S)-3-Hydroxybutanoyl-CoA <=> Crotonoyl-CoA + H2O (R03026, EC 4.2.1.17). Catalysed by enoyl-CoA hydratase: BN877_I0322; 3-hydroxyacyl-CoA dehydrogenase / enoyl-CoA hydratase / 3-hydroxybutyryl-CoA epimerase: fadB.
Step 27: (S)-3-Hydroxybutanoyl-CoA <=> Acetoacetyl-CoA. (S)-3-Hydroxybutanoyl-CoA + NAD+ <=> Acetoacetyl-CoA + NADH + H+ (R01975, EC 1.1.1.35). Catalysed by 3-hydroxyacyl-CoA dehydrogenase / enoyl-CoA hydratase / 3-hydroxybutyryl-CoA epimerase: fadB.
Step 28: Acetoacetyl-CoA <=> Acetyl-CoA. 2 Acetyl-CoA <=> CoA + Acetoacetyl-CoA (R00238, EC 2.3.1.9). Catalysed by acetyl-CoA C-acetyltransferase: BN877_I0479, BN877_I2618, phbA.

[Reaction sequence 58 (genes listed for only part of it)]
Step 1: Uroporphyrinogen III <=> Precorrin 2. 2 S-Adenosyl-L-methionine + Uroporphyrinogen III <=> 2 S-Adenosyl-L-homocysteine + Precorrin 2 (R03194, EC 2.1.1.107). Catalysed by uroporphyrin-III C-methyltransferase / precorrin-2 dehydrogenase / sirohydrochlorin ferrochelatase: cysG1 (BN877_I1505), cysG2 (BN877_II1000); uroporphyrin-III C-methyltransferase: cobA (BN877_I2882).
Step 2: Precorrin 2 <=> Sirohydrochlorin. Precorrin 2 + NAD+ <=> Sirohydrochlorin + NADH + H+ (R03947, EC 1.3.1.76). Catalysed by uroporphyrin-III C-methyltransferase / precorrin-2 dehydrogenase / sirohydrochlorin ferrochelatase: cysG1, cysG2.
Step 3: Sirohydrochlorin <=> Cobalt-sirohydrochlorin. Reaction R05807.
Step 4: Cobalt-sirohydrochlorin <=> Cobalt-factor III. Cobalt-sirohydrochlorin + S-Adenosyl-L-methionine <=> Cobalt-factor III + S-Adenosyl-L-homocysteine (R05808, EC 2.1.1.151). Catalysed by precorrin-2/cobalt-factor-2 C20-methyltransferase: cobI (BN877_I2889).
Step 5: Cobalt-factor III <=> Cobalt-precorrin 4. S-Adenosyl-L-methionine + Cobalt-factor III + Reduced acceptor <=> S-Adenosyl-L-homocysteine + Cobalt-precorrin 4 + Acceptor (R11580, EC 2.1.1.272). Catalysed by precorrin-3B C17-methyltransferase / cobalt-factor III methyltransferase: cobJ (BN877_I2888).
Step 6: Cobalt-precorrin 4 <=> Cobalt-precorrin 5A. Cobalt-precorrin 4 + S-Adenosyl-L-methionine <=> Cobalt-precorrin 5A + S-Adenosyl-L-homocysteine (R05810, EC 2.1.1.271). Catalysed by precorrin-4/cobalt-precorrin-4 C11-methyltransferase: cobM (BN877_I2884).
Step 7: Cobalt-precorrin 5A <=> Cobalt-precorrin 5B. Cobalt-precorrin 5A + H2O <=> Cobalt-precorrin 5B + Acetaldehyde (R07772, EC 3.7.1.12). Catalysed by cobalt-precorrin 5A hydrolase: cbiG (BN877_I2885).
Step 8: Cobalt-precorrin 5B <=> Cobalt-precorrin 6. Cobalt-precorrin 5B + S-Adenosyl-L-methionine <=> Cobalt-precorrin 6 + S-Adenosyl-L-homocysteine (R07773, EC 2.1.1.195). Catalysed by cobalt-precorrin-5B (C1)-methyltransferase: cbiD (BN877_I2883).
Step 9: Cobalt-precorrin 6 <=> Cobalt-dihydro-precorrin 6. Cobalt-precorrin 6 + NADH + H+ <=> Cobalt-dihydro-precorrin 6 + NAD+ (R05812, EC 1.3.1.106). Catalysed by precorrin-6A/cobalt-precorrin-6A reductase: cobK (BN877_I2887).
Step 10: Cobalt-dihydro-precorrin 6 <=> Cobalt-precorrin 7. Cobalt-dihydro-precorrin 6 + S-Adenosyl-L-methionine <=> Cobalt-precorrin 7 + S-Adenosyl-L-homocysteine + CO2 (R07774, EC 2.1.1.196). Catalysed by precorrin-6B C5,15-methyltransferase / cobalt-precorrin-6B C5,C15-methyltransferase: cobL (BN877_I2886).
Step 11: Cobalt-precorrin 7 <=> Cobalt-precorrin 8. Cobalt-precorrin 7 + S-Adenosyl-L-methionine <=> Cobalt-precorrin 8 + S-Adenosyl-L-homocysteine (R07775, EC 2.1.1.289). Catalysed by precorrin-6B C5,15-methyltransferase / cobalt-precorrin-6B C5,C15-methyltransferase: cobL.
Step 12: Cobalt-precorrin 8 <=> Cobyrinate (R05814, EC 5.4.99.60). Catalysed by precorrin-8X/cobalt-precorrin-8 methylmutase: cobH (BN877_I2890).
Step 13: Cobyrinate <=> Cob(II)yrinate a,c diamide. Cobyrinate + 2 L-Glutamine + 2 ATP + 2 H2O <=> Cob(II)yrinate a,c diamide + 2 L-Glutamate + 2 ADP + 2 Orthophosphate (R05815, EC 6.3.5.11). Catalysed by cobyrinic acid a,c-diamide synthase: cobB (BN877_I2881).

[Reaction sequence 59]
Step 1: GTP <=> Formamidopyrimidine nucleoside triphosphate. Reaction R00428 (folE), as in step 1 of reaction sequence 10.
Step 2: Formamidopyrimidine nucleoside triphosphate <=> 2,5-Diaminopyrimidine nucleoside triphosphate. Reaction R05046 (folE), as in step 2 of reaction sequence 10.

Name of this pathway: Metabolic pathways - Agrobacterium pusense IRBG74
KEGG pathway rir01100
